One subsystem of Path2Models BMID000000141633, a genome-scale metabolic model of Gloeobacter violaceus (strain PCC 7421): 45 reactions and 23 genes.
The model assigns no subsystems; reactions are grouped by the KEGG pathway of their KEGG reaction, so a group may be only a fragment of its pathway. Arrows are two-way because the pipeline did not curate directions.

1. R07765, EC 1.3.1.93
   H(+) + NADH(2-) + (2E)-Octadecenoyl-[acp] <-> Octadecanoyl-[acyl-carrier protein] + NAD(+)  (intracellular)
   Genes: glr4188
   KEGG R07765

2. Acyl-[acyl-carrier-protein],hydrogen-donor:oxygen oxidoreductase, EC 1.14.19.2
   Oleoyl-[acyl-carrier protein] + 2 H2O + an oxidized electron acceptor <-> Octadecanoyl-[acyl-carrier protein] + AH2 + dioxygen  (intracellular)
   Genes: gvip170 or gvip390
   KEGG R03370

3. Hexadecanoyl-[acyl-carrier protein]:malonyl-CoA C-acyltransferase(decarboxylating, oxoacyl- and enoyl-reducing), EC 1.3.1.9, 2.3.1.86
   H(+) + NADH(2-) + trans-Hexadec-2-enoyl-[acp] <-> NAD(+) + palmitoyl-[acyl-carrier protein]  (intracellular)
   Genes: glr4188
   KEGG R04969

4. R07762, EC 2.3.1.179, 2.3.1.199, 2.3.1.41
   CO(2) + 3-Oxostearoyl-[acp] + holo-[acyl-carrier protein] <-> carboxyacetyl-[acyl-carrier protein] + palmitoyl-[acyl-carrier protein]  (intracellular)
   Genes: gll1091 or gll2520 or gll4014
   KEGG R07762

5. Hexadecanoyl-[acyl-carrier protein:malonyl-CoA C-acyltransferase(decarboxylating, oxoacyl- and enoyl-reducing and thioester-hydrolysing), EC 1.3.1.10, 2.3.1.85
   H(+) + trans-Hexadec-2-enoyl-[acp] + NADPH <-> NADP(+) + palmitoyl-[acyl-carrier protein]  (intracellular)
   Genes: glr4188
   KEGG R04970

6. R07763, EC 1.1.1.100
   H(+) + 3-Oxostearoyl-[acp] + NADPH <-> 3-Hydroxyoctadecanoyl-[acp] + NADP(+)  (intracellular)
   Genes: glr3506
   KEGG R07763

7. R07764, EC 4.2.1.134
   H2O + (2E)-Octadecenoyl-[acp] <-> 3-Hydroxyoctadecanoyl-[acp]  (intracellular)
   Genes: glr1866
   KEGG R07764

8. (3R)-3-Hydroxypalmitoyl-[acyl-carrier-protein]:NADP+ oxidoreductase, EC 1.1.1.100, 2.3.1.85, 2.3.1.86
   H(+) + 3-oxopalmitoyl-[acyl-carrier protein] + NADPH <-> (3R)-3-Hydroxypalmitoyl-[acyl-carrier protein] + NADP(+)  (intracellular)
   Genes: glr3506
   KEGG R04543

9. (3R)-3-Hydroxypalmitoyl-[acyl-carrier-protein] hydro-lyase, EC 2.3.1.85, 2.3.1.86, 4.2.1.59, 4.2.1.61
   H2O + trans-Hexadec-2-enoyl-[acp] <-> (3R)-3-Hydroxypalmitoyl-[acyl-carrier protein]  (intracellular)
   Genes: glr1866
   KEGG R04544

10. (3R)-3-Hydroxytetradecanoyl-[acyl-carrier-protein]:NADP+ oxidoreductase, EC 1.1.1.100, 2.3.1.85, 2.3.1.86
   H(+) + 3-Oxotetradecanoyl-[acp] + NADPH <-> (3R)-3-Hydroxytetradecanoyl-[acyl-carrier protein] + NADP(+)  (intracellular)
   Genes: glr3506
   KEGG R04566

11. (3R)-3-Hydroxypalmitoyl-[acyl-carrier-protein] hydro-lyase, EC 2.3.1.85, 2.3.1.86, 4.2.1.59, 4.2.1.61
   H2O + trans-Tetradec-2-enoyl-[acp] <-> (3R)-3-Hydroxytetradecanoyl-[acyl-carrier protein]  (intracellular)
   Genes: glr1866
   KEGG R04568

12. (3R)-3-Hydroxydodecanoyl-[acyl-carrier-protein]:NADP+ oxidoreductase, EC 1.1.1.100, 2.3.1.85, 2.3.1.86
   H(+) + 3-Oxododecanoyl-[acp] + NADPH <-> (R)-3-Hydroxydodecanoyl-[acp] + NADP(+)  (intracellular)
   Genes: glr3506
   KEGG R04964

13. (3R)-3-Hydroxybutanoyl-[acyl-carrier-protein] hydro-lyase, EC 2.3.1.85, 2.3.1.86, 4.2.1.58, 4.2.1.59, 4.2.1.60, 4.2.1.61
   H2O + trans-Dodec-2-enoyl-[acp] <-> (R)-3-Hydroxydodecanoyl-[acp]  (intracellular)
   Genes: glr1866
   KEGG R04965

14. (3R)-3-Hydroxydecanoyl-[acyl-carrier-protein]:NADP+ oxidoreductase, EC 1.1.1.100, 2.3.1.85, 2.3.1.86
   H(+) + 3-Oxodecanoyl-[acp] + NADPH <-> (3R)-3-Hydroxydecanoyl-[acyl-carrier protein] + NADP(+)  (intracellular)
   Genes: glr3506
   KEGG R04534

15. (3R)-3-Hydroxybutanoyl-[acyl-carrier-protein] hydro-lyase, EC 2.3.1.85, 2.3.1.86, 4.2.1.58, 4.2.1.59, 4.2.1.60, 4.2.1.61
   H2O + trans-Dec-2-enoyl-[acp] <-> (3R)-3-Hydroxydecanoyl-[acyl-carrier protein]  (intracellular)
   Genes: glr1866
   KEGG R04535

16. (3R)-3-Hydroxyoctanoyl-[acyl-carrier-protein]:NADP+ oxidoreductase, EC 1.1.1.100, 2.3.1.85, 2.3.1.86
   H(+) + 3-Oxooctanoyl-[acp] + NADPH <-> (3R)-3-Hydroxyoctanoyl-[acyl-carrier protein] + NADP(+)  (intracellular)
   Genes: glr3506
   KEGG R04536

17. (3R)-3-Hydroxybutanoyl-[acyl-carrier-protein] hydro-lyase, EC 2.3.1.85, 2.3.1.86, 4.2.1.58, 4.2.1.59, 4.2.1.61
   H2O + trans-Oct-2-enoyl-[acp] <-> (3R)-3-Hydroxyoctanoyl-[acyl-carrier protein]  (intracellular)
   Genes: glr1866
   KEGG R04537

18. (3R)-3-Hydroxyhexanoyl-[acyl-carrier-protein]:NADP+ oxidoreductase, EC 1.1.1.100, 2.3.1.85, 2.3.1.86
   H(+) + 3-Oxohexanoyl-[acp] + NADPH <-> (R)-3-Hydroxyhexanoyl-[acp] + NADP(+)  (intracellular)
   Genes: glr3506
   KEGG R04953

19. (3R)-3-Hydroxybutanoyl-[acyl-carrier-protein] hydro-lyase, EC 2.3.1.85, 2.3.1.86, 4.2.1.58, 4.2.1.59
   H2O + trans-Hex-2-enoyl-[acp] <-> (R)-3-Hydroxyhexanoyl-[acp]  (intracellular)
   Genes: glr1866
   KEGG R04954

20. (3R)-3-Hydroxybutanoyl-[acyl-carrier protein]:NADP+ oxidoreductase, EC 1.1.1.100, 2.3.1.85, 2.3.1.86
   H(+) + acetoacetyl-[acyl-carrier protein] + NADPH <-> NADP(+) + (3R)-3-Hydroxybutanoyl-[acyl-carrier protein]  (intracellular)
   Genes: glr3506
   KEGG R04533

21. (3R)-3-Hydroxybutanoyl-[acyl-carrier-protein] hydro-lyase, EC 4.2.1.58, 4.2.1.59
   H2O + But-2-enoyl-[acyl-carrier protein] <-> (3R)-3-Hydroxybutanoyl-[acyl-carrier protein]  (intracellular)
   Genes: glr1866
   KEGG R04428

22. Tetradecanoyl-[acyl-carrier protein]:malonyl-CoA C-acyltransferase(decarboxylating, oxoacyl- and enoyl-reducing and thioester-hydrolysing), EC 1.3.1.10, 2.3.1.85
   H(+) + trans-Tetradec-2-enoyl-[acp] + NADPH <-> NADP(+) + myristoyl-[acyl-carrier protein]  (intracellular)
   Genes: glr4188
   KEGG R04967

23. Tetradecanoyl-[acyl-carrier protein]:malonyl-[acyl-carrier-protein] C-acyltransferase (decarboxylating), EC 2.3.1.179, 2.3.1.180, 2.3.1.41, 2.3.1.85, 2.3.1.86
   CO(2) + 3-oxopalmitoyl-[acyl-carrier protein] + holo-[acyl-carrier protein] <-> carboxyacetyl-[acyl-carrier protein] + myristoyl-[acyl-carrier protein]  (intracellular)
   Genes: gll1091 or gll2520 or gll4014
   KEGG R04968

24. Acyl-[acyl-carrier-protein]:malonyl-[acyl-carrier-protein] C-acyltransferase (decarboxylating), EC 2.3.1.179, 2.3.1.180, 2.3.1.41, 2.3.1.85, 2.3.1.86
   acetyl-[acyl-carrier protein] + carboxyacetyl-[acyl-carrier protein] <-> acetoacetyl-[acyl-carrier protein] + CO(2) + holo-[acyl-carrier protein]  (intracellular)
   Genes: glr3692 or gll1091 or gll2520 or gll4014
   KEGG R04355

25. acetyl-CoA:[acyl-carrier-protein] S-acetyltransferase, EC 2.3.1.179, 2.3.1.180, 2.3.1.38, 2.3.1.41, 2.3.1.85, 2.3.1.86
   CoA + acetyl-[acyl-carrier protein] <-> acetyl-CoA(4-) + holo-[acyl-carrier protein]  (intracellular)
   Genes: glr3692
   KEGG R01624

26. dodecanoyl-[acyl-carrier-protein]:malonyl-[acyl-carrier-protein] C-acyltransferase (decarboxylating), EC 2.3.1.179, 2.3.1.180, 2.3.1.41, 2.3.1.85, 2.3.1.86
   CO(2) + 3-Oxotetradecanoyl-[acp] + holo-[acyl-carrier protein] <-> carboxyacetyl-[acyl-carrier protein] + a dodecanoyl-[acp]  (intracellular)
   Genes: gll1091 or gll2520 or gll4014
   KEGG R04726

27. Dodecanoyl-[acyl-carrier protein]:malonyl-CoA C-acyltransferase(decarboxylating, oxoacyl- and enoyl-reducing), EC 1.3.1.9, 2.3.1.86
   H(+) + NADH(2-) + trans-Dodec-2-enoyl-[acp] <-> a dodecanoyl-[acp] + NAD(+)  (intracellular)
   Genes: glr4188
   KEGG R04724

28. Dodecanoyl-[acyl-carrier protein]: malonyl-CoA C-acyltransferase(decarboxylating, oxoacyl- and enoyl-reducing and thioester-hydrolysing), EC 1.3.1.10, 2.3.1.85
   H(+) + trans-Dodec-2-enoyl-[acp] + NADPH <-> NADP(+) + a dodecanoyl-[acp]  (intracellular)
   Genes: glr4188
   KEGG R04725

29. Dodecanoyl-[acyl-carrier-protein] hydrolase, EC 3.1.2.14, 3.1.2.21
   H2O + a dodecanoyl-[acp] <-> H(+) + laurate + holo-[acyl-carrier protein]  (intracellular)
   KEGG R04014

30. Decanoyl-[acyl-carrier protein]:malonyl-[acyl-carrier-protein] C-acyltransferase (decarboxylating), EC 2.3.1.179, 2.3.1.180, 2.3.1.41, 2.3.1.85, 2.3.1.86
   CO(2) + 3-Oxododecanoyl-[acp] + holo-[acyl-carrier protein] <-> decanoyl-[acyl-carrier protein] + carboxyacetyl-[acyl-carrier protein]  (intracellular)
   Genes: gll1091 or gll2520 or gll4014
   KEGG R04963

31. Decanoyl-[acyl-carrier protein]:malonyl-CoA C-acyltransferase(decarboxylating, oxoacyl- and enoyl-reducing), EC 1.3.1.9, 2.3.1.86
   H(+) + NADH(2-) + trans-Dec-2-enoyl-[acp] <-> decanoyl-[acyl-carrier protein] + NAD(+)  (intracellular)
   Genes: glr4188
   KEGG R04961

32. Decanoyl-[acyl-carrier protein]:malonyl-CoA C-acyltransferase(decarboxylating, oxoacyl- and enoyl-reducing and thioester-hydrolysing), EC 1.3.1.10, 2.3.1.85
   H(+) + trans-Dec-2-enoyl-[acp] + NADPH <-> decanoyl-[acyl-carrier protein] + NADP(+)  (intracellular)
   Genes: glr4188
   KEGG R04962

33. Octanoyl-[acyl-carrier protein]:malonyl-CoA C-acyltransferase(decarboxylating, oxoacyl- and enoyl-reducing and thioester-hydrolysing), EC 1.3.1.10, 2.3.1.85
   H(+) + trans-Oct-2-enoyl-[acp] + NADPH <-> NADP(+) + octanoyl-[acyl-carrier protein]  (intracellular)
   Genes: glr4188
   KEGG R04959

34. Hexanoyl-[acyl-carrier protein]:oxoacyl- and enoyl-reducing and thioester-hydrolysing), EC 1.3.1.10, 2.3.1.85
   H(+) + trans-Hex-2-enoyl-[acp] + NADPH <-> Hexanoyl-[acp] + NADP(+)  (intracellular)
   Genes: glr4188
   KEGG R04956

35. hexanoyl-[acyl-carrier protein]:malonyl-[acyl-carrier-protein] C-acyltransferase (decarboxylating), EC 2.3.1.179, 2.3.1.180, 2.3.1.41, 2.3.1.85, 2.3.1.86
   CO(2) + 3-Oxooctanoyl-[acp] + holo-[acyl-carrier protein] <-> carboxyacetyl-[acyl-carrier protein] + Hexanoyl-[acp]  (intracellular)
   Genes: gll1091 or gll2520 or gll4014
   KEGG R04957

36. Hexanoyl-[acyl-carrier protein]:malonyl-CoA C-acyltransferase(decarboxylating, oxoacyl- and enoyl-reducing), EC 1.3.1.9, 2.3.1.86
   H(+) + NADH(2-) + trans-Hex-2-enoyl-[acp] <-> Hexanoyl-[acp] + NAD(+)  (intracellular)
   Genes: glr4188
   KEGG R04955

37. Tetradecanoyl-[acyl-carrier protein]:malonyl-CoA C-acyltransferase(decarboxylating, oxoacyl- and enoyl-reducing), EC 1.3.1.9, 2.3.1.86
   H(+) + NADH(2-) + trans-Tetradec-2-enoyl-[acp] <-> myristoyl-[acyl-carrier protein] + NAD(+)  (intracellular)
   Genes: glr4188
   KEGG R04966

38. Octanoyl-[acyl-carrier protein]:malonyl-CoA C-acyltransferase(decarboxylating, oxoacyl- and enoyl-reducing), EC 1.3.1.9, 2.3.1.86
   H(+) + NADH(2-) + trans-Oct-2-enoyl-[acp] <-> NAD(+) + octanoyl-[acyl-carrier protein]  (intracellular)
   Genes: glr4188
   KEGG R04958

39. Butyryl-[acyl-carrier protein]:malonyl-CoA C-acyltransferase(decarboxylating, oxoacyl- and enoyl-reducing), EC 1.3.1.9, 2.3.1.86
   H(+) + NADH(2-) + But-2-enoyl-[acyl-carrier protein] <-> Butyryl-[acp] + NAD(+)  (intracellular)
   Genes: glr4188
   KEGG R04429

40. butyryl-[acyl-carrier protein]:malonyl-[acyl-carrier-protein] C-acyltransferase (decarboxylating), EC 2.3.1.179, 2.3.1.180, 2.3.1.41, 2.3.1.85, 2.3.1.86
   CO(2) + 3-Oxohexanoyl-[acp] + holo-[acyl-carrier protein] <-> carboxyacetyl-[acyl-carrier protein] + Butyryl-[acp]  (intracellular)
   Genes: gll1091 or gll2520 or gll4014
   KEGG R04952

41. Butyryl-[acyl-carrier protein]:malonyl-CoA C-acyltransferase(decarboxylating, oxoacyl- and enoyl-reducing and thioester-hydrolysing), EC 1.3.1.10
   H(+) + But-2-enoyl-[acyl-carrier protein] + NADPH <-> Butyryl-[acp] + NADP(+)  (intracellular)
   Genes: glr4188
   KEGG R04430

42. Octanoyl-[acyl-carrier protein]:malonyl-[acyl-carrier-protein] C-acyltransferase (decarboxylating), EC 2.3.1.179, 2.3.1.180, 2.3.1.41, 2.3.1.85, 2.3.1.86
   CO(2) + 3-Oxodecanoyl-[acp] + holo-[acyl-carrier protein] <-> carboxyacetyl-[acyl-carrier protein] + octanoyl-[acyl-carrier protein]  (intracellular)
   Genes: gll1091 or gll2520 or gll4014
   KEGG R04960

43. Malonyl-CoA:[acyl-carrier-protein] S-malonyltransferase, EC 2.3.1.0, 2.3.1.39, 2.3.1.85, 2.3.1.86
   CoA + carboxyacetyl-[acyl-carrier protein] <-> malonyl-CoA(5-) + holo-[acyl-carrier protein]  (intracellular)
   Genes: gll2145
   KEGG R01626

44. Acetyl-CoA:carbon-dioxide ligase (ADP-forming), EC 6.4.1.2
   H(+) + malonyl-CoA(5-) + ADP + phosphate <-> acetyl-CoA(4-) + ATP + bicarbonate  (intracellular)
   Genes: gvip190 or gvip227 or gvip271 or gvip389
   KEGG R00742

45. Palmitate:CoA ligase (AMP-forming), EC 6.2.1.12, 6.2.1.3
   diphosphate(3-) + AMP + palmitoyl-CoA <-> palmitate + CoA + ATP  (intracellular)
   Genes: gll1950 or glr0435 or glr1146 or MetaCyc_GH9A_438_MONOMER or MetaCyc_GH9A_1132_MONOMER or MetaCyc_GH9A_1156_MONOMER or MetaCyc_GH9A_1971_MONOMER or MetaCyc_GH9A_1973_MONOMER or MetaCyc_GH9A_1976_MONOMER
   KEGG R01280

Genes: glr4188, glr1866, gll1091, gll2520, gll4014, glr3506, glr3692, gll2145, gll1950, glr0435, glr1146, MetaCyc_GH9A_438_MONOMER, MetaCyc_GH9A_1132_MONOMER, MetaCyc_GH9A_1156_MONOMER, MetaCyc_GH9A_1971_MONOMER, MetaCyc_GH9A_1973_MONOMER, MetaCyc_GH9A_1976_MONOMER, gvip190, gvip227, gvip271, gvip389, gvip170, gvip390

Subsystem: Fatty acid biosynthesis